Pathway: Valine, leucine and isoleucine biosynthesis - Candidatus Arthromitus sp. SFB-mouse-NL
KEGG pathway aso00290
Organism: Candidatus Arthromitus sp. SFB-mouse-NL (Prokaryotes > Bacteria > Clostridia > Neoarthromitus)
Genes are placed on KEGG's reference pathway by orthology. The organism may not use every step.
Class: Metabolism > Amino acid metabolism

## Reactions
- 3-Methyl-2-oxobutanoic acid => L-Valine. L-Valine + 2-Oxoglutarate <=> 3-Methyl-2-oxobutanoic acid + L-Glutamate (R01214, EC 2.6.1.42). Catalysed by branched-chain amino acid aminotransferase: ilvE1 (SFBmNL_00584), ilvE2 (SFBmNL_00601).
- (S)-3-Methyl-2-oxopentanoic acid => L-Isoleucine. L-Isoleucine + 2-Oxoglutarate <=> (S)-3-Methyl-2-oxopentanoic acid + L-Glutamate (R02199, EC 2.6.1.42). Catalysed by branched-chain amino acid aminotransferase: ilvE1, ilvE2.
- L-Leucine <=> 4-Methyl-2-oxopentanoate. L-Leucine + 2-Oxoglutarate <=> 4-Methyl-2-oxopentanoate + L-Glutamate (R01090, EC 2.6.1.42). Catalysed by branched-chain amino acid aminotransferase: ilvE1, ilvE2.
